PS (uditakankananonononono/mega27-02-virtual-cell): Lipid Metabolism
Organism: an organism or community that the file does not name
1 reaction.
The model file names no subsystems; reactions are grouped by the subsystem or pathway that their identifiers have in BiGG, VMH, KEGG or MetaCyc, so a group may be only a fragment of its pathway.

Boundary reactions, extracellular space, both ways: D-Glucarate.